# DNA replication - Ensifer adhaerens Casida A
KEGG pathway eah03030
Organism: Ensifer adhaerens Casida A (Prokaryotes > Bacteria > Alphaproteobacteria > Ensifer)
Derived from the reference map by orthology, which does not show that the pathway is active here.
Class: Genetic Information Processing > Replication and repair

## Genes
  FA04_03070: hypothetical protein [K02342; EC 2.7.7.7]
  FA04_17745: DNA polymerase III subunit epsilon [K02342; EC 2.7.7.7]
  FA04_26230: DNA polymerase III subunit epsilon [K02342; EC 2.7.7.7]
  FA04_05140: DNA polymerase III subunit alpha [K02337; EC 2.7.7.7]
  FA04_18690: DNA polymerase III subunit gamma/tau [K02343; EC 2.7.7.7]
  FA04_07330: DNA polymerase III subunit delta' [K02341; EC 2.7.7.7]
  FA04_17675: DNA polymerase III subunit delta [K02340; EC 2.7.7.7]
  FA04_04400: DNA polymerase III subunit chi [K02339; EC 2.7.7.7]
  FA04_19430: DNA polymerase III subunit beta [K02338; EC 2.7.7.7]
  FA04_04275: replicative DNA helicase [K02314; EC 5.6.2.3]
  FA04_11820: DNA primase [K02316; EC 2.7.7.101]
  FA04_07125: single-stranded DNA-binding protein [K03111]
  FA04_02740: ribonuclease HI [K03469; EC 3.1.26.4]
  FA04_02325: ribonuclease HII [K03470; EC 3.1.26.4]
  FA04_18450: DNA polymerase I [K02335; EC 2.7.7.7]
  FA04_10860: DNA ligase (NAD(+)) LigA [K01972; EC 6.5.1.2]
